Steroid hormone biosynthesis in Hyphomonas neptunium (strain ATCC 15444)
Subsystem of Path2Models BMID000000141959, a genome-scale metabolic model of Hyphomonas neptunium (strain ATCC 15444). It holds 3 reactions and 1 gene.
The model assigns no subsystems; reactions are grouped by the KEGG pathway of their KEGG reaction, so a group may be only a fragment of its pathway. Arrows are two-way because the pipeline did not curate directions.

1. 17alpha-Hydroxypregnenolone:NAD+ 3-oxidoreductase (MNXR3039_i), EC 1.1.1.145, 5.3.3.1
   H(+) + NADH(2-) + 17alpha-hydroxyprogesterone ⇌ 17alpha-hydroxypregnenolone + NAD(+)  (intracellular)
   Genes: HNE_1461

2. 3beta-Hydroxyandrost-5-en-17-one:NAD+ 3-oxidoreductase/delta5-delta-4 isomerase (MNXR3038_i), EC 1.1.1.145, 5.3.3.1
   H(+) + NADH(2-) + androstenedione ⇌ dehydroepiandrosterone + NAD(+)  (intracellular)
   Genes: HNE_1461

3. Pregnenolone:NAD+ 3-oxidoreductase (MNXR3037_i), EC 1.1.1.145, 1.1.1.51, 5.3.3.1
   H(+) + NADH(2-) + progesterone ⇌ pregnenolone + NAD(+)  (intracellular)
   Genes: HNE_1461